EMBL GEMs Pseudomonas mendocina ymp: Folate Metabolism
Organism: Pseudomonas mendocina ymp
8 reactions and 15 genes.
The model file names no subsystems; reactions are grouped by the subsystem or pathway that their identifiers have in BiGG, VMH, KEGG or MetaCyc, so a group may be only a fragment of its pathway.

1. Glycolaldehyde dehydrogenase (GCALDD), EC 1.2.1.21
   Glycolaldehyde + H2O + NAD+ => Glycolate + 2 H+ + NADH  (cytosol)
   Genes: WP_003118364.1 or WP_011920685.1

2. 2-amino-4-hydroxy-6-hydroxymethyldihydropteridine diphosphokinase (HPPK)
   ATP + 2 Amino 4 hydroxy 6 hydroxymethyl 7 8 dihydropteridine => AMP + H+ + 2 Amino 4 hydroxy 6 hydroxymethyl 7 8 dihydropteridine diphosphate  (cytosol)
   Genes: WP_012019567.1

3. Dihydropteroate synthase (FOLD3), EC 2.5.1.15
   4-Aminobenzoate + 2 Amino 4 hydroxy 6 hydroxymethyl 7 8 dihydropteridine diphosphate => Dihydropteroate + Diphosphate  (cytosol)
   Genes: WP_012019579.1

4. Formyltetrahydrofolate deformylase (FTHFD), EC 3.5.1.10
   10-Formyltetrahydrofolate + H2O => Formate + H+ + 5,6,7,8-Tetrahydrofolate  (cytosol)
   Genes: WP_003118331.1 or WP_003246008.1 or WP_004373713.1

5. Glycine Cleavage System (GLYCL), EC 2.1.2.10
   Glycine + NAD+ + 5,6,7,8-Tetrahydrofolate => CO2 + 5,10-Methylenetetrahydrofolate + NADH + Ammonium  (cytosol)
   Genes: WP_003240845.1 and WP_003245719.1 and WP_012017948.1 and WP_012017950.1

6. Methylenetetrahydrofolate dehydrogenase (NADP) (MTHFD), EC 1.5.1.5
   5,10-Methylenetetrahydrofolate + NADP+ <=> 5,10-Methenyltetrahydrofolate + NADPH  (cytosol)
   Genes: WP_003118330.1 or WP_003118343.1 or WP_003239941.1

7. Methenyltetrahydrofolate cyclohydrolase (MTHFC), EC 3.5.4.9
   H2O + 5,10-Methenyltetrahydrofolate <=> 10-Formyltetrahydrofolate + H+  (cytosol)
   Genes: WP_003118330.1 or WP_003118343.1 or WP_003239941.1

8. 5 10 methylenetetrahydrofolatereductase  NADPH (MTHFR3), EC 1.5.1.20
   2 H+ + 5,10-Methylenetetrahydrofolate + NADPH => 5-Methyltetrahydrofolate + NADP+  (cytosol)
   Genes: WP_011920692.1

Genes: WP_012019579.1, WP_003118331.1, WP_003246008.1, WP_004373713.1, WP_003118364.1, WP_011920685.1, WP_003240845.1, WP_003245719.1, WP_012017948.1, WP_012017950.1, WP_012019567.1, WP_003118330.1, WP_003118343.1, WP_003239941.1, WP_011920692.1